Lysine metabolism in Escherichia coli PA10
Subsystem of AGORA2 Escherichia coli PA10, a genome-scale metabolic model of Escherichia coli PA10, version 2.01. It holds 15 reactions and 11 genes.

1. 4-hydroxy-tetrahydrodipicolinate synthase (4HTHDS)
   L-Aspartate 4-semialdehyde + Pyruvate <=> 4-hydroxy-tetrahydrodipicolinate + Water + proton  (cytosol)
   Genes: 1005494.3.3361.peg

2. 4-hydroxy-tetrahydrodipicolinate reductase (4HTHDR)
   4-hydroxy-tetrahydrodipicolinate + proton + Nicotinamide adenine dinucleotide - reduced <=> Water + Nicotinamide adenine dinucleotide + 2,3,4,5-Tetrahydrodipicolinate  (cytosol)
   Genes: 1005494.3.89.peg

3. tetrahydrodipicolinate succinylase (THDPS), EC 2.3.1.117
   Water + Succinyl-CoA + 2,3,4,5-Tetrahydrodipicolinate => Coenzyme A + N-Succinyl-2-L-amino-6-oxoheptanedioate  (cytosol)
   Genes: 1005494.3.225.peg

4. succinyldiaminopimelate transaminase (SDPTA), EC 2.6.1.17
   2-Oxoglutarate + N-Succinyl-LL-2,6-diaminoheptanedioate <=> L-glutamate + N-Succinyl-2-L-amino-6-oxoheptanedioate  (cytosol)
   Genes: 1005494.3.4264_8.peg

5. 5-aminopentanoate:2-oxoglutarate aminotransferase (APTNAT), EC 2.6.1.48
   5-Aminopentanoate + 2-Oxoglutarate <=> L-glutamate + 5-Oxopentanoate  (cytosol)

6. glutarate-semialdehyde:NAD+ oxidoreductase (OXPTNDH), EC 1.2.1.20
   Water + Nicotinamide adenine dinucleotide + 5-Oxopentanoate <=> Glutarate + 2 proton + Nicotinamide adenine dinucleotide - reduced  (cytosol)

7. glutaryl-CoA synthetase (GLCOAS), EC 6.2.1.6
   ATP + Coenzyme A + Glutarate => ADP + glutaryl-CoA(5-) + hydrogenphosphate  (cytosol)

8. N-acetyl-L,L-diaminopimelate deacetylase (DAPDA), EC 3.5.1.47
   Water + N6-Acetyl-LL-2,6-diaminoheptanedioate <=> LL-2,6-Diaminoheptanedioate + Acetate  (cytosol)
   Genes: 1005494.3.4800_17.peg

9. diaminopimelate epimerase (DAPE), EC 5.1.1.7
   LL-2,6-Diaminoheptanedioate <=> meso-2,6-Diaminoheptanedioate  (cytosol)
   Genes: ECPA10_RS26440

10. diaminopimelate decarboxylase (DAPDC), EC 4.1.1.20
   meso-2,6-Diaminoheptanedioate + proton => Carbon dioxide + L-lysine  (cytosol)
   Genes: 1005494.3.2973_21.peg

11. Lysine 2,3-aminomutase (EC 5.4.3.2) (LYSAM)
   L-lysine <=> (3S)-3,6-Diaminohexanoate  (cytosol)
   Genes: ECPA10_RS28355

12. lysine decarboxylase (LYSDC), EC 4.1.1.18
   proton + L-lysine => 1,5-Diaminopentane + Carbon dioxide  (cytosol)
   Genes: ECPA10_RS28275 or ECPA10_RS01310

13. Cadaverine aminotranferase (DAPAT)
   1,5-Diaminopentane + 2-Oxoglutarate => L-glutamate + Water + proton + Piperideine  (cytosol)

14. Piperideine dehydrogenase (PPRDNDH), EC 1.5.1
   2 Water + Nicotinamide adenine dinucleotide + Piperideine => 5-Aminopentanoate + proton + Nicotinamide adenine dinucleotide - reduced  (cytosol)

15. succinyl-diaminopimelate desuccinylase (SDPDS), EC 3.5.1.18
   Water + N-Succinyl-LL-2,6-diaminoheptanedioate => LL-2,6-Diaminoheptanedioate + Succinate  (cytosol)
   Genes: 1005494.3.3354.peg